Biosynthesis of siderophore group nonribosomal peptides in Sanguibacter keddieii (strain ATCC 51767 / DSM 10542 / NCFB 3025 / ST-74)
Subsystem of Path2Models BMID000000141078, a genome-scale metabolic model of Sanguibacter keddieii (strain ATCC 51767 / DSM 10542 / NCFB 3025 / ST-74). It holds 1 reaction and 2 genes.
The model assigns no subsystems; reactions are grouped by the KEGG pathway of their KEGG reaction, so a group may be only a fragment of its pathway. Arrows are two-way because the pipeline did not curate directions.

- chorismate(2-) <-> isochorismate(2-) in the intracellular. chorismate hydroxymutase (EC 5.4.4.2, 5.4.99.6), encoded by Sked_07350 or MetaCyc_GHD3_733_MONOMER.

Genes: Sked_07350, MetaCyc_GHD3_733_MONOMER